# Galactose Degradation/Leloir Pathway (SMP0452045)

Organism: Campylobacter jejuni subsp. jejuni ICDCCJ07004
Category: Metabolite Pathway / Metabolic
Propagated by homology from SMP0000903

## Description
The degradation of galactose, also known as Leloir pathway, requires 3 main enzymes once Beta-D-galactose has been converted to galactose through an Aldose-1-epimerase. These are: galactokinase , galactose-1-phosphate uridylyltransferase and UDP-glucose 4-epimerase. Beta-D-galactose can be uptaken from the environment through a galactose proton symporter. It can also be produced by lactose degradation involving a lactose permease to uptake lactose from the environment and a beta-galactosidase to turn lactose into Beta-D-galactose. Galactose is degraded through the following process: Beta-D-galactose is introduced into the cytoplasm through a galactose proton symporter, or it can be synthesized from an alpha lactose that is introduced into the cytoplasm through a lactose permease. Alpha lactose interacts with water through a beta-galactosidase resulting in a beta-D-glucose and beta-D-galactose. Beta-D-galactose is isomerized into D-galactose. D-Galactose undergoes phosphorylation through a galactokinase, hence producing galactose 1 phosphate. On the other side of the pathway, a gluose-1-phosphate (product of the interaction of alpha-D-glucose 6-phosphate with a phosphoglucomutase resulting in a alpha-D-glucose-1-phosphate, an isomer of Glucose 1-phosphate, or an isomer of Beta-D-glucose 1-phosphate) interacts with UTP and a hydrogen ion in order to produce a uridine diphosphate glucose. This is followed by the interaction of galactose-1-phosphate with an established amount of uridine diphosphate glucose through a galactose-1-phosphate uridylyltransferase, which in turn output a glucose-1-phosphate and a uridine diphosphate galactose. The glucose -1-phosphate is transformed into a uridine diphosphate glucose through UTP--glucose-1-phosphate uridylyltransferase. The product, uridine diphosphate glucose, can undergo a reversible reaction in which it can be turned into uridine diphosphategalactose through an UDP-glucose 4-epimerase, and so the cycle can keep going as long as more lactose or galactose is imported into the cell.